AGORA2 Clostridium difficile NAP08: genome-scale metabolic model of Clostridium difficile NAP08 (version 2.01)
AGORA2 reconstructs the metabolism of human-associated microbes: drafts from KBase/ModelSEED refined with the DEMETER pipeline (Heinken et al. 2023, PMID 36658342).

The model has 1379 reactions, 1194 metabolites and 998 genes. Metabolites by compartment: cytosol 1010, extracellular space 184.

Subsystems (reactions, genes):
- Exchange/demand reaction: 204, 111
- Transport, extracellular: 199, 201
- Glycerophospholipid metabolism: 155, 18
- Fatty acid synthesis: 95, 9
- Nucleotide interconversion: 53, 31
- Cell wall biosynthesis: 52, 28
- Valine, leucine, and isoleucine metabolism: 37, 27
- Glycolysis/gluconeogenesis: 36, 46
- Folate metabolism: 28, 20
- Vitamin B12 metabolism: 27, 25
- Arginine and proline metabolism: 21, 39
- Methionine and cysteine metabolism: 19, 23
- Glycine, serine, alanine, and threonine metabolism: 19, 23
- Peptide metabolism: 18, 7
- Citric acid cycle: 17, 8
- Pyruvate metabolism: 17, 24
- Pyrimidine catabolism: 17, 14
- Butanoate metabolism: 16, 20
- Phenylalanine metabolism: 16, 26
- NAD metabolism: 15, 12
- Reactions with no subsystem: 15, 18
- Pentose phosphate pathway: 15, 21
- Pyrimidine synthesis: 13, 20
- Starch and sucrose metabolism: 13, 18
- Terpenoid backbone biosynthesis: 13, 8
- Aminosugar metabolism: 12, 12
- Alanine and aspartate metabolism: 12, 28
- Thiamine metabolism: 12, 20
- Vitamin B2 metabolism: 12, 9
- Histidine metabolism: 12, 14
- Glyoxylate and dicarboxylate metabolism: 12, 8
- Lysine metabolism: 11, 24
- Purine catabolism: 11, 12
- CoA synthesis: 11, 10
- Purine synthesis: 11, 12
- Drug metabolism: 10, 5
- Tyrosine metabolism: 9, 22
- Glutamate metabolism: 9, 8
- Fructose and mannose metabolism: 9, 12
- Fatty acid oxidation: 8, 6
- Vitamin B6 metabolism: 7, 6
- Propanoate metabolism: 7, 5
- Pentose and glucuronate interconversions: 6, 11
- Galactose metabolism: 6, 9
- Urea cycle: 5, 5
- Stickland reaction: 5, 0
- Glutathione metabolism: 4, 8
- Tryptophan metabolism: 4, 6
- Nucleotide salvage pathway: 4, 5
- Heme synthesis: 4, 4
- Biotin metabolism: 3, 4
- Cholesterol metabolism: 3, 2
- Sulfur metabolism: 3, 5
- Plant polysaccharide degradation: 3, 2
- Beta-alanine metabolism: 2, 1
- Ubiquinone and other terpenoid-quinone biosynthesis: 2, 1
- Bile acid metabolism: 2, 1
- Nucleotide sugar metabolism: 2, 2
- Biosynthesis of siderophore group nonribosomal peptides: 2, 2
- Nitrogen metabolism: 2, 1
- Phosphonate and phosphinate metabolism: 1, 1
- tRNA Charging: 1, 1
- Tetrahydrobiopterin metabolism: 1, 1
- Miscellaneous: 1, 1
- Benzoate degradation: 1, 1
- Naphthalene degradation: 1, 1
- Oxidative phosphorylation: 1, 1
- Lipoate metabolism: 1, 3
- Selenoamino acid metabolism: 1, 1
- Lipopolysaccharide biosynthesis: 1, 1
- ROS detoxification: 1, 3
- Others: 1, 1

Biomass reaction biomass525: 0.0078094 acyl carrier protein + 0.092476 Peptidoglycan polymer (n subunits) + 0.50006 L-alanine + 0.0078094 S-Adenosyl-L-methionine + 0.28827 L-arginine + 0.23468 L-asparagine + 0.23468 L-aspartate + 40.1701 ATP + 0.0078094 calcium(2+) + 0.0078094 Chloride + 0.0078094 Coenzyme A + 0.0078094 Co2+ + 0.12988 CTP + 0.0078094 Cu2+ + 0.08898 L-cysteine + 0.011747 dATP + 0.011747 dCTP + 0.011747 dGTP + DNA replication + 0.011747 dTTP + 0.0078094 Flavin adenine dinucleotide oxidized + 0.0078094 Fe2+ + 0.0078094 Fe3+ + 0.25601 L-glutamine + 0.25601 L-glutamate + 0.5958 Glycine + 0.001806 glycerol teichoic acid (n=45), linked, unsubstituted + 0.001806 glycerol teichoic acid (n=45), linked, D-ala substituted + 0.001806 glycerol teichoic acid (n=45), linked, glucose substituted + 0.2091 GTP + 34.7965 Water + 0.092623 L-histidine + 0.28255 L-isoleucine + 0.0078094 potassium + 0.43866 L-leucine + 0.33355 L-lysine + 0.14934 L-methionine + 0.0078094 magnesium + 0.0078094 Mn2+ + 0.0078094 Nicotinamide adenine dinucleotide + 0.0078094 Nicotinamide adenine dinucleotide phosphate + 0.18056 L-phenylalanine + 0.21543 L-proline + Protein biosynthesis + 0.0078094 Pyridoxal 5-phosphate + 0.0078094 Riboflavin + RNA transcription + 0.2097 L-serine + 0.0078094 sulfate + 0.001885 minor teichoic acid (acetylgalactosamine glucose phosphate, n=30) + 0.001806 teichuronic acid (GlcA + GalNac, 45 repeating unit) + 0.24665 L-threonine + 0.055157 L-tryptophan + 0.13425 L-tyrosine + 0.092476 Undecaprenyl diphosphate + 0.001806 UDP-D-glucuronate + 0.14027 UTP + 0.4116 L-valine + 0.0078094 Zinc => 0.092476 Peptidoglycan polymer (n-1 subunits) + 40 ADP + 0.0078094 apoprotein + Produced biomass + 40 proton + 39.9922 hydrogenphosphate + 0.6024 Diphosphate